One subsystem of AGORA2 Staphylococcus aureus subsp aureus NBRC 100910, a genome-scale metabolic model of Staphylococcus aureus subsp aureus NBRC 100910, version 2.01: 3 reactions and 4 genes.

1. prephenate dehydrogenase, EC 1.3.1.12
   NAD+ + Prephenate -> 3-(4-hydroxyphenyl)pyruvate + CO2 + NADH  (cytosol)
   Genes: SAUA01S_RS01725

2. Tyrosine Transaminase, EC 2.6.1.1, 2.6.1.5, 2.6.1.57, 2.6.1.9
   2-Oxoglutarate + L-tyrosine <-> 3-(4-hydroxyphenyl)pyruvate + L-glutamate  (cytosol)
   Genes: SAUA01S_RS12060 or (SAUA01S_RS08285 and SAUA01S_RS05035)

3. PrephenateNADP+ oxidoreductase(decarboxylating), EC 1.3.1.13
   NADP+ + Prephenate -> 3-(4-hydroxyphenyl)pyruvate + CO2 + NADPH  (cytosol)
   Genes: SAUA01S_RS01725

Genes: SAUA01S_RS01725, SAUA01S_RS12060, SAUA01S_RS08285, SAUA01S_RS05035

Subsystem: Tyrosine metabolism